One subsystem of Male whole body metabolic reconstruction, Harvey. (Digital-Metabolic-Twin-Centre/gpuGEM), a genome-scale metabolic model of Homo sapiens: 47122 reactions and 439 genes (part 27 of 230).
The model file names no subsystems; reactions are grouped by the subsystem or pathway that their identifiers have in BiGG, VMH, KEGG or MetaCyc, so a group may be only a fragment of its pathway.

reaction | equation | compartment | EC | gene rule | PMID
Pancreas_3HCO3_NAt[luP] | 3 Pancreas_hco3 [luP] + Pancreas_na1 [luP] ⇌ 3 Pancreas_hco3 [cytosol] + Pancreas_na1 [cytosol] | several | - | SLC4A5 or SLC4A4 or SLC4A5 or SLC4A5 or SLC4A5 | -
Pancreas_r2147 | Pancreas_hco3 [cytosol] + Pancreas_gthrd [cytosol] + Pancreas_HC02195 [extracellular space] → Pancreas_hco3 [extracellular space] + Pancreas_gthrd [extracellular space] + Pancreas_HC02195 [cytosol] | several | - | SLCO1A2 | -
Pancreas_HC02195te | Pancreas_h2o [cytosol] + Pancreas_atp [cytosol] + Pancreas_HC02195 [cytosol] → Pancreas_h [cytosol] + Pancreas_adp [cytosol] + Pancreas_pi [cytosol] + Pancreas_HC02195 [extracellular space] | several | - | ABCB11 or ABCC3 or ABCC11 | -
Pancreas_GLCt2_2[luP] | 2 Pancreas_h [luP] + Pancreas_glc_D [luP] ⇌ 2 Pancreas_h [cytosol] + Pancreas_glc_D [cytosol] | several | - | SLC5A1 | -
Pancreas_GLCt1r | Pancreas_glc_D [extracellular space] ⇌ Pancreas_glc_D [cytosol] | several | - | SLC2A11 or SLC2A4 or SLC2A9 or SLC2A12 or SLC2A1 or SLC2A6 or SLC2A8 or SLC2A2 or SLC2A7 or SLC2A9 or SLC2A14 or SLC2A3 or SLC2A10 | -
Pancreas_GLCtg | Pancreas_glc_D [cytosol] ⇌ Pancreas_glc_D [Golgi apparatus] | several | - | SLC2A1 | -
Pancreas_GLCter | Pancreas_glc_D [cytosol] ⇌ Pancreas_glc_D [endoplasmic reticulum] | several | - | - | -
Pancreas_GLCMter[luP] | Pancreas_glc_D [endoplasmic reticulum] → Pancreas_glc_D [luP] | several | - | - | -
Pancreas_EX_glc_D[luP]_[lu] | Pancreas_glc_D [luP] → glc_D [lu] | several | - | - | -
SI_EX_glc_D[lu]_[luSI] | glc_D [lu] → glc_D [luSI] | several | - | - | -
SI_EX_glc_D[luSI]_[luLI] | glc_D [luSI] → glc_D [luLI] | several | - | - | -
LI_EX_glc_D[luLI]_[fe] | glc_D [luLI] → glc_D [fe] | several | - | - | -
Colon_EX_glc_D[luC]_[luLI] | Colon_glc_D [luC] ⇌ glc_D [luLI] | several | - | - | -
sIEC_EX_glc_D[luI]_[luSI] | sIEC_glc_D [luI] ⇌ glc_D [luSI] | several | - | - | -
Pancreas_GLCt4 | Pancreas_na1 [extracellular space] + Pancreas_glc_D [extracellular space] ⇌ Pancreas_na1 [cytosol] + Pancreas_glc_D [cytosol] | several | - | SLC5A11 or SLC5A3 or SLC5A2 or SLC5A10 or SLC5A12 or SLC5A9 | -
Pancreas_GLCt4[bpP] | Pancreas_na1 [bpP] + Pancreas_glc_D [bpP] ⇌ Pancreas_na1 [cytosol] + Pancreas_glc_D [cytosol] | several | - | SLC5A11 or SLC5A3 or SLC5A2 or SLC5A10 or SLC5A12 or SLC5A9 | -
Pancreas_CHOLt4[luP] | Pancreas_na1 [luP] + Pancreas_chol [luP] ⇌ Pancreas_na1 [cytosol] + Pancreas_chol [cytosol] | several | - | SLC5A7 | -
Pancreas_CHOLtu[luP] | Pancreas_chol [luP] ⇌ Pancreas_chol [cytosol] | several | - | SLC22A2 or SLC22A5 or SLC22A2 | -
Pancreas_FATP1t[luP] | Pancreas_na1 [cytosol] + Pancreas_hdca [cytosol] ⇌ Pancreas_na1 [luP] + Pancreas_hdca [luP] | several | - | SLC27A1 or SLC27A4 or SLC27A1 or SLC27A3 | -
Pancreas_EX_hdca[luP]_[lu] | Pancreas_hdca [luP] → hdca [lu] | several | - | - | -
SI_EX_hdca[lu]_[luSI] | hdca [lu] → hdca [luSI] | several | - | - | -
SI_EX_hdca[luSI]_[luLI] | hdca [luSI] → hdca [luLI] | several | - | - | -
LI_EX_hdca[luLI]_[fe] | hdca [luLI] → hdca [fe] | several | - | - | -
Colon_EX_hdca[luC]_[luLI] | hdca [luLI] → Colon_hdca [luC] | several | - | - | -
Colon_FATP1t[luC] | Colon_na1 [cytosol] + Colon_hdca [cytosol] ⇌ Colon_na1 [luC] + Colon_hdca [luC] | several | - | SLC27A1 or SLC27A4 or SLC27A1 or SLC27A3 | -
Colon_r1090[luC] | Colon_na1 [luC] + Colon_cit [luC] → Colon_na1 [cytosol] + Colon_cit [cytosol] | several | - | SLC25A1 or SLC13A5 | -
Colon_35DIODTYRte[luC] | Colon_na1 [luC] + Colon_35diotyr [cytosol] ⇌ Colon_na1 [cytosol] + Colon_35diotyr [luC] | several | - | - | -
Colon_3HCO3_NAt[luC] | 3 Colon_hco3 [luC] + Colon_na1 [luC] ⇌ 3 Colon_hco3 [cytosol] + Colon_na1 [cytosol] | several | - | SLC4A5 or SLC4A4 or SLC4A5 or SLC4A5 or SLC4A5 | -
Colon_r2321 | Colon_hco3 [cytosol] + Colon_gthrd [cytosol] + Colon_HC02204 [extracellular space] ⇌ Colon_hco3 [extracellular space] + Colon_gthrd [extracellular space] + Colon_HC02204 [cytosol] | several | - | SLCO2A1 | -
Colon_r2356 | Colon_HC02204 [extracellular space] ⇌ Colon_HC02204 [cytosol] | several | - | SLC22A10 | -
Colon_r2322 | Colon_hco3 [cytosol] + Colon_gthrd [cytosol] + Colon_HC02205 [extracellular space] ⇌ Colon_hco3 [extracellular space] + Colon_gthrd [extracellular space] + Colon_HC02205 [cytosol] | several | - | SLCO2A1 | -
Colon_r2357 | Colon_HC02205 [extracellular space] ⇌ Colon_HC02205 [cytosol] | several | - | SLC22A10 | -
Colon_r2323 | Colon_hco3 [cytosol] + Colon_gthrd [cytosol] + Colon_HC02206 [extracellular space] ⇌ Colon_hco3 [extracellular space] + Colon_gthrd [extracellular space] + Colon_HC02206 [cytosol] | several | - | SLCO2A1 | -
Colon_r2358 | Colon_HC02206 [extracellular space] ⇌ Colon_HC02206 [cytosol] | several | - | SLC22A10 | -
Colon_r2324 | Colon_hco3 [cytosol] + Colon_gthrd [cytosol] + Colon_HC02207 [extracellular space] ⇌ Colon_hco3 [extracellular space] + Colon_gthrd [extracellular space] + Colon_HC02207 [cytosol] | several | - | SLCO2A1 | -
Colon_r2359 | Colon_HC02207 [extracellular space] ⇌ Colon_HC02207 [cytosol] | several | - | SLC22A10 | -
Colon_r2325 | Colon_hco3 [cytosol] + Colon_gthrd [cytosol] + Colon_HC02208 [extracellular space] ⇌ Colon_hco3 [extracellular space] + Colon_gthrd [extracellular space] + Colon_HC02208 [cytosol] | several | - | SLCO2A1 | -
Colon_r2360 | Colon_HC02208 [extracellular space] ⇌ Colon_HC02208 [cytosol] | several | - | SLC22A10 | -
Colon_r2326 | Colon_hco3 [cytosol] + Colon_gthrd [cytosol] + Colon_prostgd2 [extracellular space] ⇌ Colon_hco3 [extracellular space] + Colon_gthrd [extracellular space] + Colon_prostgd2 [cytosol] | several | - | SLCO2A1 | -
Colon_r2327 | Colon_hco3 [cytosol] + Colon_gthrd [cytosol] + Colon_HC02210 [extracellular space] ⇌ Colon_hco3 [extracellular space] + Colon_gthrd [extracellular space] + Colon_HC02210 [cytosol] | several | - | SLCO2A1 | -
Colon_r2362 | Colon_HC02210 [extracellular space] ⇌ Colon_HC02210 [cytosol] | several | - | SLC22A10 | -
Colon_r2328 | Colon_hco3 [cytosol] + Colon_gthrd [cytosol] + Colon_prostge1 [extracellular space] ⇌ Colon_hco3 [extracellular space] + Colon_prostge1 [cytosol] + Colon_gthrd [extracellular space] | several | - | SLCO2A1 | -
Colon_r2330 | Colon_hco3 [cytosol] + Colon_gthrd [cytosol] + Colon_HC02214 [extracellular space] ⇌ Colon_hco3 [extracellular space] + Colon_gthrd [extracellular space] + Colon_HC02214 [cytosol] | several | - | SLCO2A1 | -
Colon_r2365 | Colon_HC02214 [extracellular space] ⇌ Colon_HC02214 [cytosol] | several | - | SLC22A10 | -
Colon_r2331 | Colon_hco3 [cytosol] + Colon_gthrd [cytosol] + Colon_prostgf2 [extracellular space] ⇌ Colon_hco3 [extracellular space] + Colon_prostgf2 [cytosol] + Colon_gthrd [extracellular space] | several | - | SLCO2A1 | -
Colon_r2332 | Colon_hco3 [cytosol] + Colon_gthrd [cytosol] + Colon_HC02216 [extracellular space] ⇌ Colon_hco3 [extracellular space] + Colon_gthrd [extracellular space] + Colon_HC02216 [cytosol] | several | - | SLCO2A1 | -
Colon_r2366 | Colon_HC02216 [extracellular space] ⇌ Colon_HC02216 [cytosol] | several | - | SLC22A10 | -
Colon_r2333 | Colon_hco3 [cytosol] + Colon_gthrd [cytosol] + Colon_HC02217 [extracellular space] ⇌ Colon_hco3 [extracellular space] + Colon_gthrd [extracellular space] + Colon_HC02217 [cytosol] | several | - | SLCO2A1 | -
Colon_r2367 | Colon_HC02217 [extracellular space] ⇌ Colon_HC02217 [cytosol] | several | - | SLC22A10 | -
Colon_r2334 | Colon_hco3 [cytosol] + Colon_gthrd [cytosol] + Colon_prostgh2 [extracellular space] ⇌ Colon_hco3 [extracellular space] + Colon_gthrd [extracellular space] + Colon_prostgh2 [cytosol] | several | - | SLCO2A1 | -
Colon_r2335 | Colon_hco3 [cytosol] + Colon_gthrd [cytosol] + Colon_prostgi2 [extracellular space] ⇌ Colon_hco3 [extracellular space] + Colon_gthrd [extracellular space] + Colon_prostgi2 [cytosol] | several | - | SLCO2A1 | -
Colon_r2310 | Colon_hco3 [cytosol] + Colon_gthrd [cytosol] + Colon_srtn [extracellular space] ⇌ Colon_hco3 [extracellular space] + Colon_srtn [cytosol] + Colon_gthrd [extracellular space] | several | - | SLCO1A2 | -
Colon_r2311 | Colon_hco3 [cytosol] + Colon_ach [extracellular space] + Colon_gthrd [cytosol] ⇌ Colon_hco3 [extracellular space] + Colon_ach [cytosol] + Colon_gthrd [extracellular space] | several | - | SLCO1A2 | -
Colon_r2338 | Colon_ach [extracellular space] ⇌ Colon_ach [cytosol] | several | - | SLC22A1 | -
Colon_r2338[luC] | Colon_ach [luC] ⇌ Colon_ach [cytosol] | several | - | SLC22A1 | -
Colon_r2338[bpC] | Colon_ach [bpC] ⇌ Colon_ach [cytosol] | several | - | SLC22A1 | -
Colon_C04483t2 | Colon_hco3 [extracellular space] + Colon_dchac [cytosol] ⇌ Colon_hco3 [cytosol] + Colon_dchac [extracellular space] | several | - | - | -
Colon_C05463t2 | Colon_hco3 [extracellular space] + Colon_tdechola [cytosol] ⇌ Colon_hco3 [cytosol] + Colon_tdechola [extracellular space] | several | - | - | -
Colon_CE1273t2 | Colon_hco3 [extracellular space] + Colon_CE1273 [cytosol] ⇌ Colon_hco3 [cytosol] + Colon_CE1273 [extracellular space] | several | - | - | -
Colon_C05770te4 | Colon_hco3 [cytosol] + Colon_C05770 [extracellular space] → Colon_hco3 [extracellular space] + Colon_C05770 [cytosol] | several | - | SLCO1B1 or SLCO1B3 or SLCO2B1 | -
Colon_C05770te | Colon_h2o [cytosol] + Colon_atp [cytosol] + Colon_C05770 [cytosol] → Colon_h [cytosol] + Colon_adp [cytosol] + Colon_pi [cytosol] + Colon_C05770 [extracellular space] | several | - | SLCO1B1 or SLCO1B3 or SLCO2B1 | -
Colon_GLYt2r | Colon_h [extracellular space] + Colon_gly [extracellular space] ⇌ Colon_h [cytosol] + Colon_gly [cytosol] | several | - | SLC36A2 or SLC36A1 | -
Colon_GLYt2r[bpC] | Colon_h [cytosol] + Colon_gly [cytosol] → Colon_h [bpC] + Colon_gly [bpC] | several | - | SLC36A2 or SLC36A1 | -
Colon_D_LACt2[bpC] | Colon_h [bpC] + Colon_lac_D [bpC] ⇌ Colon_h [cytosol] + Colon_lac_D [cytosol] | several | - | SLC16A7 or SLC16A8 or SLC16A1 or SLC16A3 | -
Colon_CE4890te | Colon_h [cytosol] + Colon_CE4890 [cytosol] ⇌ Colon_h [luC] + Colon_CE4890 [luC] | several | - | SLC29A4 | -
Colon_OROte[luC] | Colon_h [luC] + Colon_orot [luC] → Colon_h [cytosol] + Colon_orot [cytosol] | several | - | - | -
Colon_GLUTARte[bpC] | Colon_h [cytosol] + Colon_glutar [cytosol] ⇌ Colon_h [bpC] + Colon_glutar [bpC] | several | - | SLC29A4 | -
Colon_EX_glutar[bpC]_[bp] | Colon_glutar [bpC] → glutar [bp] | several | - | - | -
Liver_glutar[bpL]_[bp] | glutar [bp] → Liver_glutar [bpL] | several | - | - | -
Liver_GLUTAROAT3t[bpL] | Liver_akg [bpL] + Liver_glutar [cytosol] ⇌ Liver_akg [cytosol] + Liver_glutar [bpL] | several | - | SLC22A8 | -
Liver_HOMOVALte | Liver_homoval [cytosol] + Liver_akg [extracellular space] ⇌ Liver_akg [cytosol] + Liver_homoval [extracellular space] | several | - | SLC22A8 | -
Liver_CE1918te[bpL] | Liver_akg [cytosol] + Liver_CE1918 [bpL] ⇌ Liver_CE1918 [cytosol] + Liver_akg [bpL] | several | - | SLC22A6 or SLC22A8 | -
Liver_FOLOAT1tc[bpL] | Liver_akg [cytosol] + Liver_na1 [bpL] + Liver_fol [bpL] ⇌ Liver_na1 [cytosol] + Liver_fol [cytosol] + Liver_akg [bpL] | several | - | SLC22A6 | -
Liver_HOMOVALte[bpL] | Liver_homoval [cytosol] + Liver_akg [bpL] ⇌ Liver_akg [cytosol] + Liver_homoval [bpL] | several | - | SLC22A8 | -
Liver_r2107[bpL] | Liver_retn [cytosol] + Liver_akg [bpL] ⇌ Liver_akg [cytosol] + Liver_retn [bpL] | several | - | SLC16A1 | -
Liver_GLUTAROAT3t | Liver_akg [extracellular space] + Liver_glutar [cytosol] ⇌ Liver_akg [cytosol] + Liver_glutar [extracellular space] | several | - | SLC22A8 | -
Liver_EX_glutar(e)_[bc] | Liver_glutar [extracellular space] ⇌ glutar [bc] | several | - | - | -
Kidney_EX_glutar(e)_[bc] | glutar [bc] → Kidney_glutar [extracellular space] | several | - | - | -
Kidney_GLUTAROAT3t | Kidney_akg [extracellular space] + Kidney_glutar [cytosol] ⇌ Kidney_akg [cytosol] + Kidney_glutar [extracellular space] | several | - | SLC22A8 | -
Kidney_2OXOADPTm | Kidney_akg [mitochondrion] + Kidney_2oxoadp [cytosol] ⇌ Kidney_akg [cytosol] + Kidney_2oxoadp [mitochondrion] | several | - | SLC25A21 | -
Kidney_AKGMALtm | Kidney_akg [mitochondrion] + Kidney_mal_L [cytosol] ⇌ Kidney_akg [cytosol] + Kidney_mal_L [mitochondrion] | several | - | SLC25A11 or SLC25A10 | -
Kidney_r1147 | Kidney_akg [cytosol] + Kidney_icit [mitochondrion] ⇌ Kidney_akg [mitochondrion] + Kidney_icit [cytosol] | several | - | SLC25A1 | -
Kidney_r1148 | Kidney_akg [cytosol] + Kidney_icit [compartment x] ⇌ Kidney_akg [compartment x] + Kidney_icit [cytosol] | several | - | - | -
Kidney_HMR_6986 | Kidney_icit [cytosol] ⇌ Kidney_icit [compartment x] | several | - | - | -
Kidney_r2104 | Kidney_acac [cytosol] + Kidney_akg [extracellular space] ⇌ Kidney_akg [cytosol] + Kidney_acac [extracellular space] | several | - | SLC16A1 | -
Kidney_EX_acac(e)_[u] | Kidney_acac [extracellular space] → acac [compartment u] | several | - | - | -
Kidney_EX_acac(e)_[bcK] | Kidney_acac [extracellular space] → Kidney_acac [bcK] | several | - | - | -
Kidney_EX_acac[bcK]_[bc] | Kidney_acac [bcK] → acac [bc] | several | - | - | -
Liver_EX_acac(e)_[bc] | Liver_acac [extracellular space] ⇌ acac [bc] | several | - | - | -
Kidney_EX_acac(e)_[bc] | acac [bc] → Kidney_acac [extracellular space] | several | - | - | -
Spleen_EX_acac(e)_[bc] | Spleen_acac [extracellular space] ⇌ acac [bc] | several | - | - | -
Lung_EX_acac(e)_[bc] | Lung_acac [extracellular space] ⇌ acac [bc] | several | - | - | -
Adipocytes_EX_acac(e)_[bc] | Adipocytes_acac [extracellular space] ⇌ acac [bc] | several | - | - | -
Retina_EX_acac(e)_[bc] | Retina_acac [extracellular space] ⇌ acac [bc] | several | - | - | -
Heart_EX_acac(e)_[bc] | Heart_acac [extracellular space] ⇌ acac [bc] | several | - | - | -
Agland_EX_acac(e)_[bc] | Agland_acac [extracellular space] ⇌ acac [bc] | several | - | - | -
Urinarybladder_EX_acac(e)_[bc] | Urinarybladder_acac [extracellular space] ⇌ acac [bc] | several | - | - | -
Thyroidgland_EX_acac(e)_[bc] | Thyroidgland_acac [extracellular space] ⇌ acac [bc] | several | - | - | -
Pthyroidgland_EX_acac(e)_[bc] | Pthyroidgland_acac [extracellular space] ⇌ acac [bc] | several | - | - | -
Stomach_EX_acac(e)_[bc] | Stomach_acac [extracellular space] ⇌ acac [bc] | several | - | - | -
Testis_EX_acac(e)_[bc] | Testis_acac [extracellular space] ⇌ acac [bc] | several | - | - | -
Prostate_EX_acac(e)_[bc] | Prostate_acac [extracellular space] ⇌ acac [bc] | several | - | - | -
Bcells_EX_acac(e)_[bc] | Bcells_acac [extracellular space] ⇌ acac [bc] | several | - | - | -
CD4Tcells_EX_acac(e)_[bc] | CD4Tcells_acac [extracellular space] ⇌ acac [bc] | several | - | - | -
Platelet_EX_acac(e)_[bc] | Platelet_acac [extracellular space] ⇌ acac [bc] | several | - | - | -
RBC_EX_acac(e)_[bc] | RBC_acac [extracellular space] ⇌ acac [bc] | several | - | - | -
BBB_ACAC[CSF]upt | acac [bc] → acac [csf] | several | - | - | -
Brain_EX_acac(e)_[csf] | Brain_acac [extracellular space] ⇌ acac [csf] | several | - | - | -
BBB_ACAC[CSF]exp | acac [csf] → acac [bc] | several | - | - | -
Muscle_EX_acac(e)_[bc] | Muscle_acac [extracellular space] ⇌ acac [bc] | several | - | - | -
Colon_EX_acac(e)_[bc] | acac [bc] → Colon_acac [extracellular space] | several | - | - | -
Scord_EX_acac(e)_[csf] | Scord_acac [extracellular space] ⇌ acac [csf] | several | - | - | -
Kidney_KYNATEtr | Kidney_akg [cytosol] + Kidney_kynate [extracellular space] ⇌ Kidney_akg [extracellular space] + Kidney_kynate [cytosol] | several | - | SLC22A6 or SLC22A8 | -
Kidney_FOLOAT1tc | Kidney_akg [cytosol] + Kidney_na1 [extracellular space] + Kidney_fol [extracellular space] ⇌ Kidney_na1 [cytosol] + Kidney_akg [extracellular space] + Kidney_fol [cytosol] | several | - | SLC22A6 | -
Kidney_HOMOVALte | Kidney_homoval [cytosol] + Kidney_akg [extracellular space] ⇌ Kidney_akg [cytosol] + Kidney_homoval [extracellular space] | several | - | SLC22A8 | -
Kidney_3OHGLUTACOAT3t | Kidney_akg [extracellular space] + Kidney_3ohglutac [cytosol] ⇌ Kidney_akg [cytosol] + Kidney_3ohglutac [extracellular space] | several | - | SLC22A8 | -
Kidney_EX_3ohglutac(e)_[u] | Kidney_3ohglutac [extracellular space] → 3ohglutac [compartment u] | several | - | - | -
Kidney_EX_3ohglutac(e)_[bcK] | Kidney_3ohglutac [extracellular space] → Kidney_3ohglutac [bcK] | several | - | - | -
Kidney_EX_3ohglutac[bcK]_[bc] | Kidney_3ohglutac [bcK] → 3ohglutac [bc] | several | - | - | -
Kidney_EX_3ohglutac(e)_[bc] | 3ohglutac [bc] → Kidney_3ohglutac [extracellular space] | several | - | - | -
BBB_3OHGLUTAC[CSF]upt | 3ohglutac [bc] → 3ohglutac [csf] | several | - | - | -
Brain_EX_3ohglutac(e)_[csf] | Brain_3ohglutac [extracellular space] ⇌ 3ohglutac [csf] | several | - | - | -
BBB_3OHGLUTAC[CSF]exp | 3ohglutac [csf] → 3ohglutac [bc] | several | - | - | -
Kidney_3OHGLUTACOAT3t[bcK] | Kidney_3ohglutac [cytosol] + Kidney_akg [bcK] ⇌ Kidney_akg [cytosol] + Kidney_3ohglutac [bcK] | several | - | SLC22A8 | -
Kidney_2HYDOGOAT3t | Kidney_akg [extracellular space] + Kidney_2hydog [cytosol] ⇌ Kidney_akg [cytosol] + Kidney_2hydog [extracellular space] | several | - | SLC22A8 | -
Kidney_CE1918te | Kidney_akg [cytosol] + Kidney_CE1918 [extracellular space] ⇌ Kidney_akg [extracellular space] + Kidney_CE1918 [cytosol] | several | - | SLC22A6 or SLC22A8 | -
Kidney_CE1918te[bcK] | Kidney_akg [cytosol] + Kidney_CE1918 [bcK] ⇌ Kidney_CE1918 [cytosol] + Kidney_akg [bcK] | several | - | SLC22A6 or SLC22A8 | -
Kidney_EX_akg[bcK]_[bc] | Kidney_akg [bcK] → akg [bc] | several | - | - | -
Liver_EX_akg(e)_[bc] | Liver_akg [extracellular space] ⇌ akg [bc] | several | - | - | -
Spleen_EX_akg(e)_[bc] | Spleen_akg [extracellular space] ⇌ akg [bc] | several | - | - | -
Lung_EX_akg(e)_[bc] | Lung_akg [extracellular space] ⇌ akg [bc] | several | - | - | -
Skin_EX_akg(e)_[bc] | Skin_akg [extracellular space] ⇌ akg [bc] | several | - | - | -
Agland_EX_akg(e)_[bc] | Agland_akg [extracellular space] ⇌ akg [bc] | several | - | - | -
Thyroidgland_EX_akg(e)_[bc] | Thyroidgland_akg [extracellular space] ⇌ akg [bc] | several | - | - | -
Testis_EX_akg(e)_[bc] | Testis_akg [extracellular space] ⇌ akg [bc] | several | - | - | -
Prostate_EX_akg(e)_[bc] | Prostate_akg [extracellular space] ⇌ akg [bc] | several | - | - | -
Bcells_EX_akg(e)_[bc] | Bcells_akg [extracellular space] ⇌ akg [bc] | several | - | - | -
CD4Tcells_EX_akg(e)_[bc] | CD4Tcells_akg [extracellular space] ⇌ akg [bc] | several | - | - | -
Monocyte_EX_akg(e)_[bc] | Monocyte_akg [extracellular space] ⇌ akg [bc] | several | - | - | -
Platelet_EX_akg(e)_[bc] | Platelet_akg [extracellular space] ⇌ akg [bc] | several | - | - | -
Kidney_EX_akg(e)_[bc] | akg [bc] → Kidney_akg [extracellular space] | several | - | - | -
Kidney_EX_akg(e)_[u] | Kidney_akg [extracellular space] → akg [compartment u] | several | - | - | -
Kidney_EX_akg(e)_[bcK] | Kidney_akg [extracellular space] → Kidney_akg [bcK] | several | - | - | -
Kidney_2HYDOGOAT3t[bcK] | Kidney_2hydog [cytosol] + Kidney_akg [bcK] ⇌ Kidney_akg [cytosol] + Kidney_2hydog [bcK] | several | - | SLC22A8 | -
Kidney_EX_2hydog[bcK]_[bc] | Kidney_2hydog [bcK] → 2hydog [bc] | several | - | - | -
Kidney_EX_2hydog(e)_[bc] | 2hydog [bc] → Kidney_2hydog [extracellular space] | several | - | - | -
Kidney_AKGt4_3 | 3 Kidney_na1 [extracellular space] + Kidney_akg [extracellular space] ⇌ Kidney_akg [cytosol] + 3 Kidney_na1 [cytosol] | several | - | SLC13A3 or SLC13A3 | -
Kidney_r2106 | Kidney_akg [extracellular space] + Kidney_but [cytosol] ⇌ Kidney_akg [cytosol] + Kidney_but [extracellular space] | several | - | SLC16A1 | -
Kidney_FOLOAT1tc[bcK] | Kidney_akg [cytosol] + Kidney_na1 [bcK] + Kidney_fol [bcK] ⇌ Kidney_na1 [cytosol] + Kidney_fol [cytosol] + Kidney_akg [bcK] | several | - | SLC22A6 | -
Kidney_GLUTAROAT3t[bcK] | Kidney_glutar [cytosol] + Kidney_akg [bcK] ⇌ Kidney_akg [cytosol] + Kidney_glutar [bcK] | several | - | SLC22A8 | -
Kidney_HOMOVALte[bcK] | Kidney_homoval [cytosol] + Kidney_akg [bcK] ⇌ Kidney_akg [cytosol] + Kidney_homoval [bcK] | several | - | SLC22A8 | -
Kidney_KYNATEtr[bcK] | Kidney_akg [cytosol] + Kidney_kynate [bcK] ⇌ Kidney_kynate [cytosol] + Kidney_akg [bcK] | several | - | SLC22A6 or SLC22A8 | -
Kidney_EX_homoval[bcK]_[bc] | Kidney_homoval [bcK] → homoval [bc] | several | - | - | -
Liver_EX_homoval(e)_[bc] | Liver_homoval [extracellular space] ⇌ homoval [bc] | several | - | - | -
Kidney_EX_homoval(e)_[bc] | homoval [bc] → Kidney_homoval [extracellular space] | several | - | - | -
Kidney_EX_homoval(e)_[u] | Kidney_homoval [extracellular space] → homoval [compartment u] | several | - | - | -
Kidney_EX_homoval(e)_[bcK] | Kidney_homoval [extracellular space] → Kidney_homoval [bcK] | several | - | - | -
BBB_HOMOVAL[CSF]upt | homoval [bc] → homoval [csf] | several | - | - | -
Brain_EX_homoval(e)_[csf] | Brain_homoval [extracellular space] ⇌ homoval [csf] | several | - | - | -
BBB_HOMOVAL[CSF]exp | homoval [csf] → homoval [bc] | several | - | - | -
Kidney_EX_glutar[bcK]_[bc] | Kidney_glutar [bcK] → glutar [bc] | several | - | - | -
Kidney_r0962 | Kidney_fol [cytosol] → Kidney_fol [mitochondrion] | several | - | - | -
Kidney_FOLABCCte | Kidney_h2o [cytosol] + Kidney_atp [cytosol] + Kidney_fol [cytosol] → Kidney_h [cytosol] + Kidney_adp [cytosol] + Kidney_pi [cytosol] + Kidney_fol [extracellular space] | several | - | ABCC11 or ABCC1 or ABCC2 or ABCB4 or ABCC4 or ABCC5 or ABCG2 | -
Kidney_FOLTle | Kidney_h [extracellular space] + Kidney_fol [extracellular space] → Kidney_h [cytosol] + Kidney_fol [cytosol] | several | - | SLC46A1 | -
Kidney_FOLOAT2tc | Kidney_fol [extracellular space] + Kidney_so4 [cytosol] ⇌ Kidney_fol [cytosol] + Kidney_so4 [extracellular space] | several | - | SLC22A7 or SLC22A8 or SLC22A11 | -
Kidney_FOLOATPtc | Kidney_hco3 [cytosol] + Kidney_fol [extracellular space] ⇌ Kidney_hco3 [extracellular space] + Kidney_fol [cytosol] | several | - | SLCO1B1 or SLCO1A2 | -
Kidney_FOLABCCte[bcK] | Kidney_h2o [cytosol] + Kidney_atp [cytosol] + Kidney_fol [cytosol] → Kidney_h [cytosol] + Kidney_adp [cytosol] + Kidney_pi [cytosol] + Kidney_fol [bcK] | several | - | ABCC11 or ABCC1 or ABCC2 or ABCB4 or ABCC4 or ABCC5 or ABCG2 | -
Kidney_EX_fol[bcK]_[bc] | Kidney_fol [bcK] → fol [bc] | several | - | - | -
Kidney_EX_fol(e)_[bc] | fol [bc] → Kidney_fol [extracellular space] | several | - | - | -
Kidney_r0963 | Kidney_fol [extracellular space] → Kidney_fol [cytosol] | several | - | FOLR1 or FOLR2 or FOLR3 | -
Kidney_FOLOAT2tc[bcK] | Kidney_so4 [cytosol] + Kidney_fol [bcK] ⇌ Kidney_fol [cytosol] + Kidney_so4 [bcK] | several | - | SLC22A7 or SLC22A8 or SLC22A11 | -
Kidney_SO4t4_2[bcK] | 2 Kidney_na1 [bcK] + Kidney_so4 [bcK] ⇌ 2 Kidney_na1 [cytosol] + Kidney_so4 [cytosol] | several | - | SLC13A4 | -
Kidney_FATP1t | Kidney_na1 [cytosol] + Kidney_hdca [cytosol] ⇌ Kidney_na1 [extracellular space] + Kidney_hdca [extracellular space] | several | - | SLC27A1 or SLC27A4 or SLC27A1 or SLC27A3 | -
Kidney_PALFATPtc | Kidney_atp [cytosol] + Kidney_coa [cytosol] + Kidney_hdca [extracellular space] → Kidney_amp [cytosol] + Kidney_ppi [cytosol] + Kidney_pmtcoa [cytosol] | several | - | SLC27A4 | -
Kidney_AMPtp | Kidney_amp [cytosol] ⇌ Kidney_amp [compartment x] | several | - | - | -
Kidney_r0812 | Kidney_atp [cytosol] + Kidney_amp [compartment x] ⇌ Kidney_amp [cytosol] + Kidney_atp [compartment x] | several | - | SLC25A17 | -
Kidney_ATP2ter | Kidney_atp [cytosol] + Kidney_amp [endoplasmic reticulum] ⇌ Kidney_amp [cytosol] + Kidney_atp [endoplasmic reticulum] | several | - | - | -
Kidney_HMR_7711 | Kidney_amp [cytosol] ⇌ Kidney_amp [compartment l] | several | - | - | -
Kidney_r0813 | Kidney_h2o [endoplasmic reticulum] + Kidney_atp [endoplasmic reticulum] + Kidney_bildglcur [endoplasmic reticulum] → Kidney_adp [endoplasmic reticulum] + Kidney_bildglcur [extracellular space] + Kidney_h [endoplasmic reticulum] + Kidney_pi [endoplasmic reticulum] | several | - | ABCC3 | -
Kidney_EX_bildglcur(e)_[u] | Kidney_bildglcur [extracellular space] → bildglcur [compartment u] | several | - | - | -
Kidney_EX_bildglcur(e)_[bcK] | Kidney_bildglcur [extracellular space] → Kidney_bildglcur [bcK] | several | - | - | -
Kidney_EX_bildglcur[bcK]_[bc] | Kidney_bildglcur [bcK] → bildglcur [bc] | several | - | - | -
Liver_EX_bildglcur(e)_[bc] | Liver_bildglcur [extracellular space] ⇌ bildglcur [bc] | several | - | - | -
Kidney_EX_bildglcur(e)_[bc] | bildglcur [bc] → Kidney_bildglcur [extracellular space] | several | - | - | -
Spleen_EX_bildglcur(e)_[bc] | Spleen_bildglcur [extracellular space] ⇌ bildglcur [bc] | several | - | - | -
BBB_BILDGLCUR[CSF]upt | bildglcur [bc] → bildglcur [csf] | several | - | - | -
Brain_EX_bildglcur(e)_[csf] | Brain_bildglcur [extracellular space] ⇌ bildglcur [csf] | several | - | - | -
BBB_BILDGLCUR[CSF]exp | bildglcur [csf] → bildglcur [bc] | several | - | - | -
Lung_EX_bildglcur(e)_[bc] | Lung_bildglcur [extracellular space] ⇌ bildglcur [bc] | several | - | - | -
Skin_EX_bildglcur(e)_[bc] | Skin_bildglcur [extracellular space] ⇌ bildglcur [bc] | several | - | - | -
Heart_EX_bildglcur(e)_[bc] | Heart_bildglcur [extracellular space] ⇌ bildglcur [bc] | several | - | - | -
Urinarybladder_EX_bildglcur(e)_[bc] | Urinarybladder_bildglcur [extracellular space] ⇌ bildglcur [bc] | several | - | - | -
Thyroidgland_EX_bildglcur(e)_[bc] | Thyroidgland_bildglcur [extracellular space] ⇌ bildglcur [bc] | several | - | - | -
Stomach_EX_bildglcur(e)_[bc] | Stomach_bildglcur [extracellular space] ⇌ bildglcur [bc] | several | - | - | -
Testis_EX_bildglcur(e)_[bc] | Testis_bildglcur [extracellular space] ⇌ bildglcur [bc] | several | - | - | -
Prostate_EX_bildglcur(e)_[bc] | Prostate_bildglcur [extracellular space] ⇌ bildglcur [bc] | several | - | - | -
Colon_EX_bildglcur(e)_[bc] | bildglcur [bc] → Colon_bildglcur [extracellular space] | several | - | - | -
Pancreas_EX_bildglcur(e)_[bc] | bildglcur [bc] → Pancreas_bildglcur [extracellular space] | several | - | - | -
Kidney_r2473 | Kidney_pi [endoplasmic reticulum] + Kidney_g6p [cytosol] → Kidney_pi [cytosol] + Kidney_g6p [endoplasmic reticulum] | several | - | SLC37A4 | -
Kidney_G6Pter | Kidney_g6p [cytosol] ⇌ Kidney_g6p [endoplasmic reticulum] | several | - | SLC37A4 | -
Kidney_FUMtm | Kidney_pi [mitochondrion] + Kidney_fum [cytosol] ⇌ Kidney_pi [cytosol] + Kidney_fum [mitochondrion] | several | - | SLC25A10 | -
Kidney_r0822 | Kidney_fum [cytosol] + Kidney_mal_L [mitochondrion] ⇌ Kidney_mal_L [cytosol] + Kidney_fum [mitochondrion] | several | - | SLC25A10 | -
Kidney_MAL_Ltx | Kidney_mal_L [compartment x] ⇌ Kidney_mal_L [cytosol] | several | - | - | -
Kidney_MAL_Lte | Kidney_mal_L [extracellular space] ⇌ Kidney_mal_L [cytosol] | several | - | - | -
Kidney_PItn | Kidney_pi [nucleus] ⇌ Kidney_pi [cytosol] | several | - | - | -
Kidney_PItx | Kidney_pi [cytosol] ⇌ Kidney_pi [compartment x] | several | - | - | -
Kidney_r2521 | Kidney_ppi [cytosol] + Kidney_pi [endoplasmic reticulum] ⇌ Kidney_pi [cytosol] + Kidney_ppi [endoplasmic reticulum] | several | - | - | -
Kidney_PIt8 | 1.5 Kidney_na1 [extracellular space] + Kidney_pi [extracellular space] ⇌ Kidney_pi [cytosol] + 1.5 Kidney_na1 [cytosol] | several | - | SLC20A1 or SLC20A2 | -
Kidney_FATP2t | Kidney_na1 [cytosol] + Kidney_ocdcea [cytosol] ⇌ Kidney_na1 [extracellular space] + Kidney_ocdcea [extracellular space] | several | - | SLC27A1 or SLC27A1 | -
Kidney_CYTDt4 | Kidney_na1 [extracellular space] + Kidney_cytd [extracellular space] → Kidney_na1 [cytosol] + Kidney_cytd [cytosol] | several | - | SLC28A1 or SLC28A1 or SLC28A3 | -
Kidney_CYTDt | Kidney_cytd [extracellular space] ⇌ Kidney_cytd [cytosol] | several | - | SLC29A2 or SLC29A1 | -
Kidney_CYTDtm | Kidney_cytd [cytosol] ⇌ Kidney_cytd [mitochondrion] | several | - | SLC29A1 | -
Kidney_CYTDtn | Kidney_cytd [cytosol] ⇌ Kidney_cytd [nucleus] | several | - | - | -
Kidney_CYTDt[bcK] | Kidney_cytd [bcK] ⇌ Kidney_cytd [cytosol] | several | - | SLC29A2 or SLC29A1 | -
Kidney_FATP3t | Kidney_na1 [cytosol] + Kidney_ocdca [cytosol] ⇌ Kidney_na1 [extracellular space] + Kidney_ocdca [extracellular space] | several | - | SLC27A1 or SLC27A1 | -
Kidney_FATP7t | Kidney_na1 [cytosol] + Kidney_crvnc [cytosol] ⇌ Kidney_na1 [extracellular space] + Kidney_crvnc [extracellular space] | several | - | SLC27A5 or SLC27A2 | -
Kidney_EX_crvnc(e)_[u] | Kidney_crvnc [extracellular space] → crvnc [compartment u] | several | - | - | -
Kidney_EX_crvnc(e)_[bcK] | Kidney_crvnc [extracellular space] → Kidney_crvnc [bcK] | several | - | - | -
Kidney_EX_crvnc[bcK]_[bc] | Kidney_crvnc [bcK] → crvnc [bc] | several | - | - | -
Pancreas_EX_crvnc(e)_[bc] | crvnc [bc] → Pancreas_crvnc [extracellular space] | several | - | - | -
Kidney_EX_crvnc(e)_[bc] | crvnc [bc] → Kidney_crvnc [extracellular space] | several | - | - | -
Kidney_CRVNCtr | Kidney_crvnc [extracellular space] ⇌ Kidney_crvnc [cytosol] | several | - | - | -
Kidney_FATP7t[bcK] | Kidney_na1 [cytosol] + Kidney_crvnc [cytosol] ⇌ Kidney_na1 [bcK] + Kidney_crvnc [bcK] | several | - | SLC27A5 or SLC27A2 | -
Kidney_3HCO3_NAt[bcK] | 3 Kidney_hco3 [bcK] + Kidney_na1 [bcK] ⇌ 3 Kidney_hco3 [cytosol] + Kidney_na1 [cytosol] | several | - | SLC4A5 or SLC4A4 or SLC4A5 or SLC4A5 or SLC4A5 | -
Kidney_BILIRUBt2 | Kidney_hco3 [cytosol] + Kidney_bilirub [extracellular space] ⇌ Kidney_hco3 [extracellular space] + Kidney_bilirub [cytosol] | several | - | SLCO1B1 | -
Kidney_BILIRUBtr | Kidney_bilirub [cytosol] ⇌ Kidney_bilirub [endoplasmic reticulum] | several | - | - | -
Kidney_BILIRUBt2[bcK] | Kidney_hco3 [cytosol] + Kidney_bilirub [bcK] ⇌ Kidney_bilirub [cytosol] + Kidney_hco3 [bcK] | several | - | SLCO1B1 | -
Kidney_HC02220t[bcK] | Kidney_hco3 [cytosol] + Kidney_HC02220 [bcK] ⇌ Kidney_HC02220 [cytosol] + Kidney_hco3 [bcK] | several | - | ABCC3 or ABCC3 or ABCC3 or ABCC4 or ABCC2 or ABCG2 | -
Kidney_HC02220te | Kidney_h2o [cytosol] + Kidney_atp [cytosol] + Kidney_HC02220 [cytosol] → Kidney_h [cytosol] + Kidney_adp [cytosol] + Kidney_pi [cytosol] + Kidney_HC02220 [extracellular space] | several | - | ABCC3 or ABCC3 or ABCC3 or ABCC4 or ABCC2 or ABCG2 | -
Kidney_r1503 | 2 Kidney_na1 [extracellular space] + Kidney_HC02220 [extracellular space] → 2 Kidney_na1 [cytosol] + Kidney_HC02220 [cytosol] | several | - | SLC10A1 | -
Kidney_HC02220te[bcK] | Kidney_h2o [cytosol] + Kidney_atp [cytosol] + Kidney_HC02220 [cytosol] → Kidney_h [cytosol] + Kidney_adp [cytosol] + Kidney_pi [cytosol] + Kidney_HC02220 [bcK] | several | - | ABCC3 or ABCC3 or ABCC3 or ABCC4 or ABCC2 or ABCG2 | -
Kidney_r1503[bcK] | 2 Kidney_na1 [bcK] + Kidney_HC02220 [bcK] → 2 Kidney_na1 [cytosol] + Kidney_HC02220 [cytosol] | several | - | SLC10A1 | -
Kidney_FATP8t | Kidney_na1 [cytosol] + Kidney_lgnc [cytosol] ⇌ Kidney_na1 [extracellular space] + Kidney_lgnc [extracellular space] | several | - | SLC27A5 or SLC27A2 | -
Kidney_LGNCt | Kidney_lgnc [extracellular space] ⇌ Kidney_lgnc [cytosol] | several | - | SLC27A2 | -
Kidney_r1522 | Kidney_h2o [cytosol] + Kidney_atp [cytosol] + Kidney_lgnc [cytosol] → Kidney_h [cytosol] + Kidney_adp [cytosol] + Kidney_pi [cytosol] + Kidney_lgnc [extracellular space] | several | - | ABCA1 | -
Kidney_THD1m | Kidney_nadp [mitochondrion] + Kidney_h [cytosol] + Kidney_nadh [mitochondrion] → Kidney_h [mitochondrion] + Kidney_nadph [mitochondrion] + Kidney_nad [mitochondrion] | several | - | NNT or NNT | -
Kidney_r1455 | Kidney_h [cytosol] + Kidney_phe_L [cytosol] → Kidney_h [mitochondrion] + Kidney_phe_L [mitochondrion] | several | - | - | -
Kidney_r2403 | Kidney_h [cytosol] + Kidney_lys_L [cytosol] + Kidney_orn [mitochondrion] → Kidney_h [mitochondrion] + Kidney_orn [cytosol] + Kidney_lys_L [mitochondrion] | several | - | SLC25A2 | -
Kidney_r1670 | Kidney_his_L [cytosol] + Kidney_orn [extracellular space] ⇌ Kidney_orn [cytosol] + Kidney_his_L [extracellular space] | several | - | SLC7A6 | -
Kidney_HIStiDF | Kidney_his_L [extracellular space] → Kidney_his_L [cytosol] | several | - | SLC38A4 | -
Kidney_r1915 | Kidney_na1 [extracellular space] + Kidney_gly [extracellular space] + Kidney_his_L [cytosol] → Kidney_na1 [cytosol] + Kidney_gly [cytosol] + Kidney_his_L [extracellular space] | several | - | SLC7A6 | -
Kidney_r1717 | Kidney_na1 [extracellular space] + Kidney_gly [cytosol] + Kidney_ser_L [extracellular space] → Kidney_na1 [cytosol] + Kidney_gly [extracellular space] + Kidney_ser_L [cytosol] | several | - | SLC7A6 | -
Kidney_r1674 | Kidney_na1 [extracellular space] + Kidney_gly [extracellular space] + Kidney_ser_L [cytosol] → Kidney_na1 [cytosol] + Kidney_gly [cytosol] + Kidney_ser_L [extracellular space] | several | - | SLC7A6 | -
Kidney_r1732 | Kidney_na1 [extracellular space] + Kidney_gly [cytosol] + Kidney_met_L [extracellular space] → Kidney_na1 [cytosol] + Kidney_gly [extracellular space] + Kidney_met_L [cytosol] | several | - | SLC7A6 | -
Kidney_r1675 | Kidney_na1 [extracellular space] + Kidney_gly [extracellular space] + Kidney_met_L [cytosol] → Kidney_na1 [cytosol] + Kidney_gly [cytosol] + Kidney_met_L [extracellular space] | several | - | SLC7A6 | -
Kidney_r1747 | Kidney_na1 [extracellular space] + Kidney_gly [cytosol] + Kidney_trp_L [extracellular space] → Kidney_na1 [cytosol] + Kidney_gly [extracellular space] + Kidney_trp_L [cytosol] | several | - | SLC7A6 | -
Kidney_r1676 | Kidney_na1 [extracellular space] + Kidney_gly [extracellular space] + Kidney_trp_L [cytosol] → Kidney_na1 [cytosol] + Kidney_gly [cytosol] + Kidney_trp_L [extracellular space] | several | - | SLC7A6 | -
Kidney_r1762 | Kidney_na1 [extracellular space] + Kidney_gly [cytosol] + Kidney_phe_L [extracellular space] → Kidney_na1 [cytosol] + Kidney_gly [extracellular space] + Kidney_phe_L [cytosol] | several | - | SLC7A6 | -
Kidney_r1677 | Kidney_na1 [extracellular space] + Kidney_gly [extracellular space] + Kidney_phe_L [cytosol] → Kidney_na1 [cytosol] + Kidney_gly [cytosol] + Kidney_phe_L [extracellular space] | several | - | SLC7A6 | -
Kidney_r1777 | Kidney_na1 [extracellular space] + Kidney_gly [cytosol] + Kidney_tyr_L [extracellular space] → Kidney_na1 [cytosol] + Kidney_gly [extracellular space] + Kidney_tyr_L [cytosol] | several | - | SLC7A6 | -
Kidney_r1678 | Kidney_na1 [extracellular space] + Kidney_gly [extracellular space] + Kidney_tyr_L [cytosol] → Kidney_na1 [cytosol] + Kidney_gly [cytosol] + Kidney_tyr_L [extracellular space] | several | - | SLC7A6 | -
Kidney_r1807 | Kidney_na1 [extracellular space] + Kidney_gly [cytosol] + Kidney_leu_L [extracellular space] → Kidney_na1 [cytosol] + Kidney_gly [extracellular space] + Kidney_leu_L [cytosol] | several | - | SLC7A6 | -
Kidney_r1681 | Kidney_na1 [extracellular space] + Kidney_gly [extracellular space] + Kidney_pro_L [cytosol] → Kidney_na1 [cytosol] + Kidney_gly [cytosol] + Kidney_pro_L [extracellular space] | several | - | SLC7A6 | -
Kidney_r1822 | Kidney_na1 [extracellular space] + Kidney_gly [cytosol] + Kidney_pro_L [extracellular space] → Kidney_na1 [cytosol] + Kidney_gly [extracellular space] + Kidney_pro_L [cytosol] | several | - | SLC7A6 | -
Kidney_r1683 | Kidney_na1 [extracellular space] + Kidney_gly [extracellular space] + Kidney_val_L [cytosol] → Kidney_na1 [cytosol] + Kidney_gly [cytosol] + Kidney_val_L [extracellular space] | several | - | SLC7A6 | -
Kidney_r1852 | Kidney_na1 [extracellular space] + Kidney_gly [cytosol] + Kidney_val_L [extracellular space] → Kidney_na1 [cytosol] + Kidney_gly [extracellular space] + Kidney_val_L [cytosol] | several | - | SLC7A6 | -
Kidney_r1684 | Kidney_na1 [extracellular space] + Kidney_gly [extracellular space] + Kidney_thr_L [cytosol] → Kidney_na1 [cytosol] + Kidney_gly [cytosol] + Kidney_thr_L [extracellular space] | several | - | SLC7A6 | -
Kidney_r1867 | Kidney_na1 [extracellular space] + Kidney_gly [cytosol] + Kidney_thr_L [extracellular space] → Kidney_na1 [cytosol] + Kidney_gly [extracellular space] + Kidney_thr_L [cytosol] | several | - | SLC7A6 | -
Kidney_r1685 | Kidney_na1 [extracellular space] + Kidney_gly [extracellular space] + Kidney_hom_L [cytosol] → Kidney_na1 [cytosol] + Kidney_gly [cytosol] + Kidney_hom_L [extracellular space] | several | - | SLC7A6 | -
Kidney_r1882 | Kidney_na1 [extracellular space] + Kidney_gly [cytosol] + Kidney_hom_L [extracellular space] → Kidney_na1 [cytosol] + Kidney_gly [extracellular space] + Kidney_hom_L [cytosol] | several | - | SLC7A6 | -
Kidney_r1686 | Kidney_na1 [extracellular space] + Kidney_gly [extracellular space] + Kidney_ile_L [cytosol] → Kidney_na1 [cytosol] + Kidney_gly [cytosol] + Kidney_ile_L [extracellular space] | several | - | SLC7A6 | -
Kidney_r1897 | Kidney_na1 [extracellular space] + Kidney_gly [cytosol] + Kidney_ile_L [extracellular space] → Kidney_na1 [cytosol] + Kidney_gly [extracellular space] + Kidney_ile_L [cytosol] | several | - | SLC7A6 | -
Kidney_r1912 | Kidney_na1 [extracellular space] + Kidney_gly [extracellular space] + Kidney_lys_L [cytosol] → Kidney_na1 [cytosol] + Kidney_gly [cytosol] + Kidney_lys_L [extracellular space] | several | - | SLC7A6 | -
Kidney_r1992 | Kidney_gly [cytosol] + Kidney_lys_L [extracellular space] → Kidney_gly [extracellular space] + Kidney_lys_L [cytosol] | several | - | SLC7A9 | -
Kidney_r1914 | Kidney_na1 [extracellular space] + Kidney_orn [cytosol] + Kidney_gly [extracellular space] → Kidney_na1 [cytosol] + Kidney_gly [cytosol] + Kidney_orn [extracellular space] | several | - | SLC7A6 | -
Kidney_r2024 | Kidney_gly [cytosol] + Kidney_orn [extracellular space] → Kidney_orn [cytosol] + Kidney_gly [extracellular space] | several | - | SLC7A9 | -
Kidney_GLYSNAT5tc | Kidney_h [cytosol] + Kidney_na1 [extracellular space] + Kidney_gly [extracellular space] ⇌ Kidney_h [extracellular space] + Kidney_na1 [cytosol] + Kidney_gly [cytosol] | several | - | SLC38A5 | -
Kidney_r2040 | Kidney_gly [cytosol] + Kidney_his_L [extracellular space] → Kidney_gly [extracellular space] + Kidney_his_L [cytosol] | several | - | SLC7A9 | -
Kidney_GLYB0AT3tc | Kidney_na1 [extracellular space] + Kidney_gly [extracellular space] + Kidney_cl [extracellular space] → Kidney_na1 [cytosol] + Kidney_gly [cytosol] + Kidney_cl [cytosol] | several | - | SLC6A18 and CLTRN | -
Kidney_GLYt2r | Kidney_h [extracellular space] + Kidney_gly [extracellular space] ⇌ Kidney_h [cytosol] + Kidney_gly [cytosol] | several | - | SLC36A2 or SLC36A1 | -

Subsystem: Transport